One subsystem of KBase model GCF_001483865.1, a genome-scale metabolic model of Roseateles depolymerans: 54 reactions and 49 genes.
The model file names no subsystems; reactions are grouped by the subsystem or pathway that their identifiers have in BiGG, VMH, KEGG or MetaCyc, so a group may be only a fragment of its pathway.

1. Transport of dicarboxylates, extracellular, EC 2.A.56.-.-
   H+ [extracellular space] + Fumarate [extracellular space] <=> H+ [cytosol] + Fumarate [cytosol]
   Genes: (RD2015_RS10890 and RD2015_RS03960) or RD2015_RS05910

2. Transport of succinate, extracellular, EC 2.A.56.-.-
   Succinate [extracellular space] + H+ [extracellular space] <=> Succinate [cytosol] + H+ [cytosol]
   Genes: (RD2015_RS10890 and RD2015_RS03960) or RD2015_RS05910

3. L-methionine R-oxide transport via ABC system
   H2O [cytosol] + ATP [cytosol] + L-methionine R-oxide [extracellular space] => ADP [cytosol] + Phosphate [cytosol] + H+ [cytosol] + L-methionine R-oxide [cytosol]
   Genes: RD2015_RS22520 and RD2015_RS22515

4. Lead (Pb+2) ABC transporter
   H2O [cytosol] + ATP [cytosol] + Pb [cytosol] => ADP [cytosol] + Phosphate [cytosol] + H+ [cytosol] + Pb [extracellular space]
   Genes: RD2015_RS23590 and RD2015_RS21735

5. oligopeptide-transporting ATPase, EC 3.6.3.23, 3.A.1.5.-
   H2O [cytosol] + ATP [cytosol] + L-alanylglycine [extracellular space] => ADP [cytosol] + Phosphate [cytosol] + H+ [cytosol] + L-alanylglycine [cytosol]
   Genes: RD2015_RS01470 or RD2015_RS23945 or RD2015_RS04770 or (RD2015_RS23930 and RD2015_RS23925 and RD2015_RS23935 and RD2015_RS16520 and RD2015_RS01370) or (RD2015_RS15940 and RD2015_RS12695)

6. Dipeptide transport via ABC system (ala-thr), EC 3.A.1.5.-
   H2O [cytosol] + ATP [cytosol] + ala-L-Thr-L [extracellular space] => ADP [cytosol] + Phosphate [cytosol] + H+ [cytosol] + ala-L-Thr-L [cytosol]
   Genes: RD2015_RS01470 or RD2015_RS23945 or RD2015_RS04770 or (RD2015_RS23930 and RD2015_RS23925 and RD2015_RS23935 and RD2015_RS16520 and RD2015_RS01370) or (RD2015_RS15940 and RD2015_RS12695)

7. phosphate ABC transporter permease protein
   PPi [cytosol] + H+ [cytosol] => PPi [extracellular space] + H+ [extracellular space]
   Genes: RD2015_RS18070

8. Dipeptide transport via ABC system (ala-glu), EC 3.A.1.5.-
   H2O [cytosol] + ATP [cytosol] + ala-L-glu-L [extracellular space] => ADP [cytosol] + Phosphate [cytosol] + H+ [cytosol] + ala-L-glu-L [cytosol]
   Genes: RD2015_RS01470 or RD2015_RS23945 or RD2015_RS04770 or (RD2015_RS23930 and RD2015_RS23925 and RD2015_RS23935 and RD2015_RS16520 and RD2015_RS01370) or (RD2015_RS15940 and RD2015_RS12695)

9. salicin transport via PEP:Pyr PTS
   Phosphoenolpyruvate [cytosol] + Salicin [extracellular space] <=> Pyruvate [cytosol] + Salicin-6P [cytosol]
   Genes: RD2015_RS22170

10. oligopeptide-transporting ATPase, EC 3.6.3.23, 3.A.1.5.-
   H2O [cytosol] + ATP [cytosol] + Cys-Gly [extracellular space] => ADP [cytosol] + Phosphate [cytosol] + H+ [cytosol] + Cys-Gly [cytosol]
   Genes: RD2015_RS01470 or RD2015_RS23945 or RD2015_RS04770 or (RD2015_RS23930 and RD2015_RS23925 and RD2015_RS23935 and RD2015_RS16520 and RD2015_RS01370) or (RD2015_RS15940 and RD2015_RS12695)

11. Ammonia transport via diffusion
   NH3 [extracellular space] <=> NH3 [cytosol]
   Genes: RD2015_RS01935

12. oligopeptide-transporting ATPase, EC 3.6.3.23, 3.A.1.5.-
   H2O [cytosol] + ATP [cytosol] + Gly-Met [extracellular space] => ADP [cytosol] + Phosphate [cytosol] + H+ [cytosol] + Gly-Met [cytosol]
   Genes: RD2015_RS01470 or RD2015_RS23945 or RD2015_RS04770 or (RD2015_RS23930 and RD2015_RS23925 and RD2015_RS23935 and RD2015_RS16520 and RD2015_RS01370) or (RD2015_RS15940 and RD2015_RS12695)

13. cytochrome oxidase bo3 (ubiquinol-8: 2.5 protons)
   0.5 O2 [cytosol] + 2.5 H+ [cytosol] + Ubiquinol-8 [cytosol] => H2O [cytosol] + 2.5 H+ [extracellular space] + Ubiquinone-8 [cytosol]
   Genes: RD2015_RS05740 or RD2015_RS05750 or RD2015_RS05755 or RD2015_RS05745 or (RD2015_RS16290 and RD2015_RS16285) or RD2015_RS13740 or (RD2015_RS06395 and RD2015_RS06400)

14. Hexadecanoate transport via proton symport
   H+ [extracellular space] + Palmitate [extracellular space] <=> H+ [cytosol] + Palmitate [cytosol]
   Genes: RD2015_RS12630

15. oligopeptide-transporting ATPase, EC 3.6.3.23, 3.A.1.5.-
   H2O [cytosol] + ATP [cytosol] + ala-L-asp-L [extracellular space] => ADP [cytosol] + Phosphate [cytosol] + H+ [cytosol] + ala-L-asp-L [cytosol]
   Genes: RD2015_RS01470 or RD2015_RS23945 or RD2015_RS04770 or (RD2015_RS23930 and RD2015_RS23925 and RD2015_RS23935 and RD2015_RS16520 and RD2015_RS01370) or (RD2015_RS15940 and RD2015_RS12695)

16. Gly-Phe ABC transporters, EC 3.A.1.5.-
   H2O [cytosol] + ATP [cytosol] + Gly-Phe [extracellular space] => ADP [cytosol] + Phosphate [cytosol] + H+ [cytosol] + Gly-Phe [cytosol]
   Genes: RD2015_RS01470 or RD2015_RS23945 or RD2015_RS04770 or (RD2015_RS23930 and RD2015_RS23925 and RD2015_RS23935 and RD2015_RS16520 and RD2015_RS01370) or (RD2015_RS15940 and RD2015_RS12695)

17. Gly-Cys ABC transporters, EC 3.A.1.5.-
   H2O [cytosol] + ATP [cytosol] + Gly-Cys [extracellular space] => ADP [cytosol] + Phosphate [cytosol] + H+ [cytosol] + Gly-Cys [cytosol]
   Genes: RD2015_RS01470 or RD2015_RS23945 or RD2015_RS04770 or (RD2015_RS23930 and RD2015_RS23925 and RD2015_RS23935 and RD2015_RS16520 and RD2015_RS01370) or (RD2015_RS15940 and RD2015_RS12695)

18. oligopeptide-transporting ATPase, EC 3.6.3.23, 3.A.1.5.-
   H2O [cytosol] + ATP [cytosol] + Gly-Gln [extracellular space] => ADP [cytosol] + Phosphate [cytosol] + H+ [cytosol] + Gly-Gln [cytosol]
   Genes: RD2015_RS01470 or RD2015_RS23945 or RD2015_RS04770 or (RD2015_RS23930 and RD2015_RS23925 and RD2015_RS23935 and RD2015_RS16520 and RD2015_RS01370) or (RD2015_RS15940 and RD2015_RS12695)

19. ATP phosphohydrolase (vitamin B12-importing), EC 3.6.3.33
   H2O [cytosol] + ATP [cytosol] + Vitamin B12r [extracellular space] => ADP [cytosol] + Phosphate [cytosol] + H+ [cytosol] + Vitamin B12r [cytosol]
   Genes: RD2015_RS05395 and RD2015_RS05390

20. monosaccharide-transporting ATPase, EC 3.6.3.17
   H2O [cytosol] + ATP [cytosol] + Thyminose [extracellular space] => ADP [cytosol] + Phosphate [cytosol] + H+ [cytosol] + Thyminose [cytosol]
   Genes: RD2015_RS13100 and RD2015_RS13095

21. Arsenate transporter
   Arsenate [cytosol] => Arsenate [extracellular space]
   Genes: RD2015_RS17760

22. Inorganic phosphate transporter, EC 2.A.20.-.-
   Phosphate [cytosol] + H+ [cytosol] => Phosphate [extracellular space] + H+ [extracellular space]
   Genes: RD2015_RS18070

23. ZN2t4
   Zn2+ [cytosol] + H+ [extracellular space] + K+ [extracellular space] <=> Zn2+ [extracellular space] + H+ [cytosol] + K+ [cytosol]
   Genes: RD2015_RS03890

24. Gly-Try ABC transporters, EC 3.A.1.5.-
   H2O [cytosol] + ATP [cytosol] + Gly-Tyr [extracellular space] => ADP [cytosol] + Phosphate [cytosol] + H+ [cytosol] + Gly-Tyr [cytosol]
   Genes: RD2015_RS01470 or RD2015_RS23945 or RD2015_RS04770 or (RD2015_RS23930 and RD2015_RS23925 and RD2015_RS23935 and RD2015_RS16520 and RD2015_RS01370) or (RD2015_RS15940 and RD2015_RS12695)

25. Proton sodium antiport
   H+ [cytosol] + Na+ [extracellular space] <=> H+ [extracellular space] + Na+ [cytosol]
   Genes: RD2015_RS09900 or RD2015_RS20990 or RD2015_RS20990

26. Tetradecanoate transport via proton symport
   H+ [extracellular space] + Myristic acid [extracellular space] <=> H+ [cytosol] + Myristic acid [cytosol]
   Genes: RD2015_RS12630

27. D-glucarate transport via proton symport, reversible, EC 2.A.3.1.-
   H+ [extracellular space] + D-Glucarate [extracellular space] <=> H+ [cytosol] + D-Glucarate [cytosol]
   Genes: RD2015_RS20855

28. cobalt transport in/out via permease (no H+)
   Co2+ [cytosol] <=> Co2+ [extracellular space]
   Genes: RD2015_RS22795 and RD2015_RS22295 and RD2015_RS20660

29. L-methionine S-oxide transport via ABC system
   H2O [cytosol] + ATP [cytosol] + L-Methionine S-oxide [extracellular space] => ADP [cytosol] + Phosphate [cytosol] + H+ [cytosol] + L-Methionine S-oxide [cytosol]
   Genes: RD2015_RS22520 and RD2015_RS22515

30. chlorideion transport out via diffusion
   Cl- [cytosol] <=> Cl- [extracellular space]
   Genes: RD2015_RS00905 and RD2015_RS21115

31. oligopeptide-transporting ATPase, EC 3.6.3.23, 3.A.1.5.-
   H2O [cytosol] + ATP [cytosol] + Ala-Leu [extracellular space] => ADP [cytosol] + Phosphate [cytosol] + H+ [cytosol] + Ala-Leu [cytosol]
   Genes: RD2015_RS01470 or RD2015_RS23945 or RD2015_RS04770 or (RD2015_RS23930 and RD2015_RS23925 and RD2015_RS23935 and RD2015_RS16520 and RD2015_RS01370) or (RD2015_RS15940 and RD2015_RS12695)

32. cadminum transport out via antiport
   H+ [extracellular space] + K+ [extracellular space] + Cd2+ [cytosol] <=> H+ [cytosol] + K+ [cytosol] + Cd2+ [extracellular space]
   Genes: RD2015_RS03890

33. oligopeptide-transporting ATPase, EC 3.6.3.23
   H2O [cytosol] + ATP [cytosol] + gly-asp-L [extracellular space] => ADP [cytosol] + Phosphate [cytosol] + H+ [cytosol] + gly-asp-L [cytosol]
   Genes: RD2015_RS01470 or RD2015_RS23945 or RD2015_RS04770 or (RD2015_RS23930 and RD2015_RS23925 and RD2015_RS23935 and RD2015_RS16520 and RD2015_RS01370) or (RD2015_RS15940 and RD2015_RS12695)

34. Dipeptide transport via ABC system (gly-pro-L), EC 3.A.1.5.-
   H2O [cytosol] + ATP [cytosol] + gly-pro-L [extracellular space] => ADP [cytosol] + Phosphate [cytosol] + H+ [cytosol] + gly-pro-L [cytosol]
   Genes: RD2015_RS01470 or RD2015_RS23945 or RD2015_RS04770 or (RD2015_RS23930 and RD2015_RS23925 and RD2015_RS23935 and RD2015_RS16520 and RD2015_RS01370) or (RD2015_RS15940 and RD2015_RS12695)

35. sulfate transport in via proton symport, EC 2.A.53.-.-
   Sulfate [extracellular space] + H+ [extracellular space] <=> Sulfate [cytosol] + H+ [cytosol]
   Genes: RD2015_RS23970

36. cytochrome-c oxidase (H+/e- = 2), EC 1.9.3.1
   0.5 O2 [cytosol] + 6 H+ [cytosol] + 2 Cytochrome c2+ [cytosol] <=> H2O [cytosol] + 4 H+ [extracellular space] + 2 Cytochrome c3+ [cytosol]
   Genes: RD2015_RS20475 and RD2015_RS20470 and RD2015_RS20455

37. D-ribose transport out via ABC system, EC 3.A.1.2.-
   H2O [cytosol] + ATP [cytosol] + D-Ribose [cytosol] => ADP [cytosol] + Phosphate [cytosol] + H+ [cytosol] + D-Ribose [extracellular space]
   Genes: RD2015_RS13100 and RD2015_RS13095

38. Gly-Leu ABC transporters, EC 3.A.1.5.-
   H2O [cytosol] + ATP [cytosol] + Gly-Leu [extracellular space] => ADP [cytosol] + Phosphate [cytosol] + H+ [cytosol] + Gly-Leu [cytosol]
   Genes: RD2015_RS01470 or RD2015_RS23945 or RD2015_RS04770 or (RD2015_RS23930 and RD2015_RS23925 and RD2015_RS23935 and RD2015_RS16520 and RD2015_RS01370) or (RD2015_RS15940 and RD2015_RS12695)

39. O2 transport via diffusion
   O2 [extracellular space] <=> O2 [cytosol]

40. Vitamin ABC transport
   H2O [cytosol] + ATP [cytosol] + Vitamin B12 [extracellular space] => ADP [cytosol] + Phosphate [cytosol] + H+ [cytosol] + Vitamin B12 [cytosol]
   Genes: RD2015_RS05395 and RD2015_RS05390

41. Dipeptide transport via ABC system (gly-glu)
   H2O [cytosol] + ATP [cytosol] + gly-glu-L [extracellular space] => ADP [cytosol] + Phosphate [cytosol] + H+ [cytosol] + gly-glu-L [cytosol]
   Genes: RD2015_RS01470 or RD2015_RS23945 or RD2015_RS04770 or (RD2015_RS23930 and RD2015_RS23925 and RD2015_RS23935 and RD2015_RS16520 and RD2015_RS01370) or (RD2015_RS15940 and RD2015_RS12695)

42. oligopeptide-transporting ATPase, EC 3.6.3.23, 3.A.1.5.-
   H2O [cytosol] + ATP [cytosol] + Ala-Gln [extracellular space] => ADP [cytosol] + Phosphate [cytosol] + H+ [cytosol] + Ala-Gln [cytosol]
   Genes: RD2015_RS01470 or RD2015_RS23945 or RD2015_RS04770 or (RD2015_RS23930 and RD2015_RS23925 and RD2015_RS23935 and RD2015_RS16520 and RD2015_RS01370) or (RD2015_RS15940 and RD2015_RS12695)

43. Uracil permease, EC 2.A.40.-.-
   H+ [extracellular space] + Uracil [extracellular space] <=> H+ [cytosol] + Uracil [cytosol]
   Genes: RD2015_RS23955

44. Dipeptide transport via ABC system (met-ala), EC 3.A.1.5.-
   H2O [cytosol] + ATP [cytosol] + met-L-ala-L [extracellular space] => ADP [cytosol] + Phosphate [cytosol] + H+ [cytosol] + met-L-ala-L [cytosol]
   Genes: RD2015_RS01470 or RD2015_RS23945 or RD2015_RS04770 or (RD2015_RS23930 and RD2015_RS23925 and RD2015_RS23935 and RD2015_RS16520 and RD2015_RS01370) or (RD2015_RS15940 and RD2015_RS12695)

45. Dipeptide transport via ABC system (gly-asn), EC 3.A.1.5.-
   H2O [cytosol] + ATP [cytosol] + gly-asn-L [extracellular space] => ADP [cytosol] + Phosphate [cytosol] + H+ [cytosol] + gly-asn-L [cytosol]
   Genes: RD2015_RS01470 or RD2015_RS23945 or RD2015_RS04770 or (RD2015_RS23930 and RD2015_RS23925 and RD2015_RS23935 and RD2015_RS16520 and RD2015_RS01370) or (RD2015_RS15940 and RD2015_RS12695)

46. Octadecanoate transport via proton symport
   H+ [extracellular space] + ocdca [extracellular space] <=> H+ [cytosol] + ocdca [cytosol]
   Genes: RD2015_RS12630

47. oligopeptide-transporting ATPase, EC 3.6.3.23, 3.A.1.5.-
   H2O [cytosol] + ATP [cytosol] + Ala-His [extracellular space] => ADP [cytosol] + Phosphate [cytosol] + H+ [cytosol] + Ala-His [cytosol]
   Genes: RD2015_RS01470 or RD2015_RS23945 or RD2015_RS04770 or (RD2015_RS23930 and RD2015_RS23925 and RD2015_RS23935 and RD2015_RS16520 and RD2015_RS01370) or (RD2015_RS15940 and RD2015_RS12695)

48. Maltose permease MAL31, EC 2.A.56.-.-
   H+ [extracellular space] + L-Malate [extracellular space] <=> H+ [cytosol] + L-Malate [cytosol]
   Genes: RD2015_RS05910

49. CO2 transporter via diffusion
   CO2 [extracellular space] <=> CO2 [cytosol]

50. transport of 4-hydroxybenzyl alcohol [extraorganism-cytosol](passive)
   4-Hydroxy-benzylalcohol [cytosol] => 4-Hydroxy-benzylalcohol [extracellular space]

51. Copper transport via ABC system
   H2O [cytosol] + ATP [cytosol] + Cu2+ [extracellular space] => ADP [cytosol] + Phosphate [cytosol] + Cu2+ [cytosol] + H+ [cytosol]
   Genes: RD2015_RS23590 and RD2015_RS21735

52. Copper-transporting ATPase, EC 3.6.3.-, 3.6.3.4, 3.A.3.-.-
   H2O [cytosol] + ATP [cytosol] + Cu2+ [cytosol] => ADP [cytosol] + Phosphate [cytosol] + Cu2+ [extracellular space] + H+ [cytosol]
   Genes: RD2015_RS23590 and RD2015_RS21735

53. Mg2+-importing ATPase, EC 3.6.3.2, 7.2.2.m
   H2O [cytosol] + ATP [cytosol] + Mg [extracellular space] => ADP [cytosol] + Phosphate [cytosol] + H+ [cytosol] + Mg [cytosol]

54. magnesium transport in/out via permease (no H+), EC 1.A.35.-.-
   Mg [cytosol] <=> Mg [extracellular space]
   Genes: RD2015_RS22795 and RD2015_RS22295 and RD2015_RS20660

Genes: RD2015_RS10890, RD2015_RS03960, RD2015_RS05910, RD2015_RS22520, RD2015_RS22515, RD2015_RS23590, RD2015_RS21735, RD2015_RS01470, RD2015_RS23945, RD2015_RS04770, RD2015_RS23930, RD2015_RS23925, RD2015_RS23935, RD2015_RS16520, RD2015_RS01370, RD2015_RS15940, RD2015_RS12695, RD2015_RS18070, RD2015_RS22170, RD2015_RS01935, RD2015_RS05740, RD2015_RS05750, RD2015_RS05755, RD2015_RS05745, RD2015_RS16290, RD2015_RS16285, RD2015_RS13740, RD2015_RS06395, RD2015_RS06400, RD2015_RS12630, RD2015_RS05395, RD2015_RS05390, RD2015_RS13100, RD2015_RS13095, RD2015_RS17760, RD2015_RS03890, RD2015_RS09900, RD2015_RS20990, RD2015_RS20855, RD2015_RS22795, RD2015_RS22295, RD2015_RS20660, RD2015_RS00905, RD2015_RS21115, RD2015_RS23970, RD2015_RS20475, RD2015_RS20470, RD2015_RS20455, RD2015_RS23955

Subsystem: Transport